allOutput (diCenzo-GC/S_meliloti_pSymA_swapping): Pentose and glucuronate interconversions
Organism: an organism or community that the file does not name
16 reactions and 23 genes.
The model file names no subsystems; reactions are grouped by the subsystem or pathway that their identifiers have in BiGG, VMH, KEGG or MetaCyc, so a group may be only a fragment of its pathway.

1. ATP:L-ribulose 5-phosphotransferase, EC 2.7.1.16
   ATP + L-Ribulose <=> ADP + L-ribulose-5-phosphate  (cytosol)
   Genes: Annotated_BL225C.CDS.12257

2. D-arabinitol:NAD 4-oxidoreductase, EC 1.1.1.11
   NAD + D-Lyxitol <=> NADH + H+ + D-Lyxulose  (cytosol)
   Genes: Annotated_BL225C.CDS.9398

3. D-Xylose ketol-isomerase, EC 5.3.1.5
   Xylose <=> D-Lyxulose  (cytosol)
   Genes: Annotated_BL225C.CDS.9856

4. ATP:D-xylulose 5-phosphotransferase, EC 2.7.1.17
   ATP + D-Lyxulose <=> ADP + D-Xylulose5-phosphate  (cytosol)
   Genes: Annotated_BL225C.CDS.9857 or Annotated_BL225C.CDS.9521

5. Xylitol:NAD+ 2-oxidoreductase (D-xylulose-forming), EC 1.1.1.9
   NAD + Xylitol <=> NADH + H+ + D-Lyxulose  (cytosol)
   Genes: Annotated_BL225C.CDS.9485

6. 2,5-dioxopentanoate:NADP+ 5-oxidoreductase, EC 1.2.1.26, 1.2.1.3
   NADP + H2O + 2,5-Dioxopentanoate => NADPH + 2 H+ + 2-Oxoglutarate  (cytosol)
   Genes: Annotated_BL225C.CDS.13119 or Annotated_BL225C.CDS.12216

7. UTP:alpha-D-glucose-1-phosphate uridylyltransferase, EC 2.7.7.9
   UTP + Glucose-1-phosphate <=> PPi + UDP-glucose  (cytosol)
   Genes: Annotated_BL225C.CDS.9771 or Annotated_BL225C.CDS.12315

8. UDPglucose:NAD+ oxidoreductase, EC 1.1.1.22
   2 NAD + H2O + UDP-glucose <=> 2 NADH + 3 H+ + UDPglucuronate  (cytosol)
   Genes: Annotated_BL225C.CDS.12748 or Annotated_BL225C.CDS.12630 or Annotated_BL225C.CDS.7847

9. D-Glucuronate ketol-isomerase, EC 5.3.1.12
   Glucuronate <=> D-Fructuronate  (cytosol)
   Genes: Annotated_BL225C.CDS.12465

10. D-Mannonate:NAD+ 5-oxidoreductase, EC 1.1.1.57
   NAD + D-Mannonate <=> NADH + H+ + D-Fructuronate  (cytosol)
   Genes: Annotated_BL225C.CDS.13493

11. ATP:D-ribulose 5-phosphotransferase, EC 2.7.1.16, 2.7.1.47
   ATP + D-Ribulose <=> ADP + D-Ribulose5-phosphate  (cytosol)
   Genes: Annotated_BL225C.CDS.9395 or Annotated_BL225C.CDS.12257 or Annotated_BL225C.CDS.9186

12. D-Altronate hydro-lyase, EC 4.2.1.7
   D-Altronate => H2O + 2-keto-3-deoxygluconate  (cytosol)
   Genes: Annotated_BL225C.CDS.10259

13. ATP:L-rhamnulose 1-phosphotransferase, EC 2.7.1.5
   ATP + L-Lyxulose <=> ADP + L-Xylulose 1-phosphate  (cytosol)
   Genes: Annotated_BL225C.CDS.12909

14. D-Galacturonate ketol-isomerase, EC 5.3.1.12
   D-Galacturonate <=> D-Tagaturonate  (cytosol)
   Genes: Annotated_BL225C.CDS.12465

15. D-Xylonate hydro-lyase, EC 4.2.1.82
   D-Xylonate => H2O + 2-Dehydro-3-deoxy-D-xylonate  (cytosol)
   Genes: Annotated_BL225C.CDS.11065

16. D-mannonate hydro-lyase, EC 4.2.1.8
   D-Mannonate => H2O + 2-keto-3-deoxygluconate  (cytosol)
   Genes: Annotated_BL225C.CDS.12945 or (Annotated_BL225C.CDS.11420 or Annotated_BL225C.CDS.10806)